One subsystem of Lactobacillus plantarum WJL (Tjmoutinho/Lactobacillus), a genome-scale metabolic model of Lactiplantibacillus plantarum WJL: 4 reactions and 2 genes.
The model file names no subsystems; reactions are grouped by the subsystem or pathway that their identifiers have in BiGG, VMH, KEGG or MetaCyc, so a group may be only a fragment of its pathway.

1. rxn07875, EC 1.2.1.-, 1.2.1.86
   H2O + NAD + Geranial ⇌ NADH + 2 H+ + Geranic acid  (cytosol)
   Genes: 1350466_._3_._peg_._2769

2. 3-hydroxy-3-(4-methylpent-3-en-1-yl)glutaryl-CoA acetate-lyase (7-methyl-3-oxooct-6-enoyl-CoA-forming), EC 4.1.3.26, 4.1.3.4
   3-Hydroxy-3-(4-methylpent-3-en-1-yl)glutaryl-CoA ⇌ Acetate + 7-Methyl-3-oxo-6-octenoyl-CoA  (cytosol)
   Genes: 1350466_._3_._peg_._1252

3. rxn07876, EC 1.2.1.-
   H2O + NAD + (R)-(+)-Citronellal ⇌ NADH + 2 H+ + Citronellate  (cytosol)
   Genes: 1350466_._3_._peg_._2769

4. rxn07885, EC 1.2.1.-
   H2O + NAD + (S)-(-)-Citronellal ⇌ NADH + 2 H+ + Citronellate  (cytosol)
   Genes: 1350466_._3_._peg_._2769

Subsystem: Geraniol degradation